One subsystem of blankName (QuantitativeBiology/ai-hackathon-humangem), a genome-scale metabolic model of Homo sapiens: 51 reactions and 55 genes.

1. MAR06423
   alpha-tocotrienol + monodehydroascorbate <=> alpha-tocotrienoxyl radical + ascorbate  (cytosol)
   Evidence: PMID 11160563

2. MAR06426, EC 1.14.13.30
   alpha-tocotrienol + H+ + NADPH + O2 => 13-hydroxy-alpha-tocotrienol + H2O + NADP+  (cytosol)
   Genes: CYP4F11 or CYP4F22 or CYP4F2 or CYP4F8 or CYP4F3
   Evidence: PMID 11997390, 10191290, 12368403, 11997390, 10191290, 12368403

3. MAR06428, EC 1.14.13.30
   13-hydroxy-alpha-tocotrienol + H+ + 2 NADPH + 2 O2 => 13-carboxy-alpha-tocotrienol + 3 H2O + 2 NADP+  (cytosol)
   Genes: CYP4F11 or CYP4F22 or CYP4F2 or CYP4F8 or CYP4F3
   Evidence: PMID 10191290, 11997390, 12368403, 11997390, 12368403, 10191290

4. MAR06427, EC 1.14.13.30
   alpha-tocotrienol + H+ + NADPH + O2 => 13-hydroxy-alpha-tocotrienol + H2O + NADP+  (endoplasmic reticulum)
   Genes: CYP4F11 or CYP4F22 or CYP4F2 or CYP4F8 or CYP4F3
   Evidence: PMID 11997390, 10191290, 12368403, 11997390, 10191290, 12368403

5. MAR06429, EC 1.14.13.30
   13-hydroxy-alpha-tocotrienol + H+ + 2 NADPH + 2 O2 => 13-carboxy-alpha-tocotrienol + 3 H2O + 2 NADP+  (endoplasmic reticulum)
   Genes: CYP4F11 or CYP4F22 or CYP4F2 or CYP4F8 or CYP4F3
   Evidence: PMID 10191290, 11997390, 12368403, 11997390, 12368403, 10191290

6. MAR06432, EC 1.1.1.35, 1.3.3.6, 2.3.1.154, 2.3.1.16, 3.1.2.2, 4.2.1.17, 5.1.99.4, 6.2.1.-
   13-carboxy-alpha-tocotrienol + ATP + CoA + 2 H2O + NAD+ => 11-carboxy-alpha-tocotrienol + AMP + 2 H+ + NADH + PPi + propanoyl-CoA  (mitochondria)
   Genes: ACAA1 or HSD17B10 or HADHA or ACOX3 or ACOT7 or ACOT8 or ACOT2 or ECHS1 or SLC27A1 or HSD17B4 or BAAT or HADHB or HADH or SLC27A2 or SLC27A3 or AASDH or ACOX1 or ACSF2 or SLC27A4 or ACAA2 or ACSF3 or ACOT4 or ACOT1 or AMACR

7. MAR06433, EC 1.1.1.35, 1.3.1.34, 1.3.3.6, 2.3.1.16, 3.1.2.2, 3.1.2.27, 4.2.1.17, 5.1.99.4, 5.3.3.8, 6.2.1.-
   11-carboxy-alpha-tocotrienol + ATP + CoA + 2 H2O + NAD+ + O2 => 9-carboxy-alpha-tocotrienol + acetyl-CoA + AMP + 2 H+ + H2O2 + NADH + PPi  (mitochondria)
   Genes: ACAA1 or HSD17B10 or HADHA or ACOX3 or ACOT7 or ACOT8 or DECR1 or ACOT2 or ECHS1 or SLC27A1 or HSD17B4 or BAAT or HADHB or HADH or SLC27A2 or SLC27A3 or AASDH or ACOX1 or ACSF2 or SLC27A4 or ACAA2 or ECI1 or ACSF3 or ACOT4 or ACOT1 or ECI2 or AMACR or DECR2

8. MAR06434
   9-carboxy-alpha-tocotrienol + ATP + CoA + 2 H2O + NAD+ => 7-carboxy-alpha-tocotrienol + AMP + 2 H+ + NADH + PPi + propanoyl-CoA  (mitochondria)

9. MAR06435, EC 1.1.1.35, 1.3.1.34, 1.3.3.6, 2.3.1.16, 3.1.2.2, 3.1.2.27, 4.2.1.17, 5.1.99.4, 5.3.3.8, 6.2.1.-
   7-carboxy-alpha-tocotrienol + ATP + CoA + 2 H2O + O2 => 5-carboxy-alpha-chromanol + acetyl-CoA + AMP + H+ + H2O2 + PPi  (mitochondria)
   Genes: ACAA1 or HSD17B10 or HADHA or ACOX3 or ACOT7 or ACOT8 or DECR1 or ACOT2 or ECHS1 or SLC27A1 or HSD17B4 or BAAT or HADHB or HADH or SLC27A2 or SLC27A3 or AASDH or ACOX1 or ACSF2 or SLC27A4 or ACAA2 or ECI1 or ACSF3 or ACOT4 or ACOT1 or ECI2 or AMACR or DECR2

10. MAR06436, EC 1.1.1.35, 1.3.3.6, 2.3.1.154, 2.3.1.16, 3.1.2.2, 4.2.1.17, 5.1.99.4, 6.2.1.-
   5-carboxy-alpha-chromanol + ATP + CoA + 2 H2O + NAD+ + O2 => 3-carboxy-alpha-chromanol + AMP + 2 H+ + H2O2 + NADH + PPi + propanoyl-CoA  (mitochondria)
   Genes: ACAA1 or HSD17B10 or HADHA or ACOX3 or ACOT7 or ACOT8 or ACOT2 or ECHS1 or SLC27A1 or HSD17B4 or BAAT or HADHB or HADH or SLC27A2 or SLC27A3 or AASDH or ACOX1 or ACSF2 or SLC27A4 or ACAA2 or ACSF3 or ACOT4 or ACOT1 or AMACR

11. MAR06441, EC 1.14.13.30
   gamma-tocotrienol + H+ + NADPH + O2 => 13-hydroxy-gamma-tocotrienol + H2O + NADP+  (cytosol)
   Genes: CYP4F11 or CYP4F22 or CYP4F2 or CYP4F8 or CYP4F3
   Evidence: PMID 11997390, 10191290, 12368403, 11997390, 10191290, 12368403

12. MAR06443, EC 1.14.13.30
   13-hydroxy-gamma-tocotrienol + H+ + 2 NADPH + 2 O2 => 13-carboxy-gamma-tocotrienol + 3 H2O + 2 NADP+  (cytosol)
   Genes: CYP4F11 or CYP4F22 or CYP4F2 or CYP4F8 or CYP4F3
   Evidence: PMID 11997390, 10191290, 12368403, 11997390, 10191290, 12368403

13. MAR06442, EC 1.14.13.30
   gamma-tocotrienol + H+ + NADPH + O2 => 13-hydroxy-gamma-tocotrienol + H2O + NADP+  (endoplasmic reticulum)
   Genes: CYP4F11 or CYP4F22 or CYP4F2 or CYP4F8 or CYP4F3
   Evidence: PMID 11997390, 10191290, 12368403, 11997390, 10191290, 12368403

14. MAR06444, EC 1.14.13.30
   13-hydroxy-gamma-tocotrienol + H+ + 2 NADPH + 2 O2 => 13-carboxy-gamma-tocotrienol + 3 H2O + 2 NADP+  (endoplasmic reticulum)
   Genes: CYP4F11 or CYP4F22 or CYP4F2 or CYP4F8 or CYP4F3
   Evidence: PMID 11997390, 10191290, 12368403, 11997390, 10191290, 12368403

15. MAR06447
   13-carboxy-gamma-tocotrienol + ATP + CoA + 2 H2O + NAD+ => 11-carboxy-gamma-tocotrienol + AMP + 2 H+ + NADH + PPi + propanoyl-CoA  (mitochondria)

16. MAR06448, EC 1.1.1.35, 1.3.1.34, 1.3.3.6, 2.3.1.16, 3.1.2.2, 3.1.2.27, 4.2.1.17, 5.1.99.4, 5.3.3.8, 6.2.1.-
   11-carboxy-gamma-tocotrienol + ATP + CoA + 2 H2O + NAD+ + O2 => 9-carboxy-gamma-tocotrienol + acetyl-CoA + AMP + 2 H+ + H2O2 + NADH + PPi  (mitochondria)
   Genes: ACAA1 or HSD17B10 or HADHA or ACOX3 or ACOT7 or ACOT8 or DECR1 or ACOT2 or ECHS1 or SLC27A1 or HSD17B4 or BAAT or HADHB or HADH or SLC27A2 or SLC27A3 or AASDH or ACOX1 or ACSF2 or SLC27A4 or ACAA2 or ECI1 or ACSF3 or ACOT4 or ACOT1 or ECI2 or AMACR or DECR2

17. MAR06450, EC 1.1.1.35, 1.3.3.6, 2.3.1.154, 2.3.1.16, 3.1.2.2, 4.2.1.17, 5.1.99.4, 6.2.1.-
   9-carboxy-gamma-tocotrienol + ATP + CoA + 2 H2O + NAD+ => 7-carboxy-gamma-tocotrienol + AMP + 2 H+ + NADH + PPi + propanoyl-CoA  (mitochondria)
   Genes: ACAA1 or HSD17B10 or HADHA or ACOX3 or ACOT7 or ACOT8 or ACOT2 or ECHS1 or SLC27A1 or HSD17B4 or BAAT or HADHB or HADH or SLC27A2 or SLC27A3 or AASDH or ACOX1 or ACSF2 or SLC27A4 or ACAA2 or ACSF3 or ACOT4 or ACOT1 or AMACR

18. MAR06451, EC 1.1.1.35, 1.3.1.34, 1.3.3.6, 2.3.1.16, 3.1.2.2, 3.1.2.27, 4.2.1.17, 5.1.99.4, 5.3.3.8, 6.2.1.-
   7-carboxy-gamma-tocotrienol + ATP + CoA + 2 H2O + O2 => 5-carboxy-gamma-chromanol + acetyl-CoA + AMP + H+ + H2O2 + PPi  (mitochondria)
   Genes: ACAA1 or HSD17B10 or HADHA or ACOX3 or ACOT7 or ACOT8 or DECR1 or ACOT2 or ECHS1 or SLC27A1 or HSD17B4 or BAAT or HADHB or HADH or SLC27A2 or SLC27A3 or AASDH or ACOX1 or ACSF2 or SLC27A4 or ACAA2 or ECI1 or ACSF3 or ACOT4 or ACOT1 or ECI2 or AMACR or DECR2

19. MAR06453, EC 1.1.1.35, 1.3.3.6, 2.3.1.154, 2.3.1.16, 3.1.2.2, 4.2.1.17, 5.1.99.4, 6.2.1.-
   5-carboxy-gamma-chromanol + ATP + CoA + 2 H2O + NAD+ + O2 => AMP + gamma-carboxyethyl-hydroxychroman + 2 H+ + H2O2 + NADH + PPi + propanoyl-CoA  (mitochondria)
   Genes: ACAA1 or HSD17B10 or HADHA or ACOX3 or ACOT7 or ACOT8 or ACOT2 or ECHS1 or SLC27A1 or HSD17B4 or BAAT or HADHB or HADH or SLC27A2 or SLC27A3 or AASDH or ACOX1 or ACSF2 or SLC27A4 or ACAA2 or ACSF3 or ACOT4 or ACOT1 or AMACR

20. MAR06459
   5-nitro-gamma-tocopherol <=> gamma-tocopheroxyl-radical + nitrite  (cytosol)
   Evidence: PMID 11890747, 9789014

21. MAR06456
   gamma-tocopheroxyl-radical + H+ <=> gamma-tocopherol  (cytosol)
   Evidence: PMID 9789014

22. MAR06460
   5-nitro-gamma-tocopherol + H2O <=> gamma-tocopherol + H+ + peroxynitrite  (cytosol)
   Evidence: PMID 11890747

23. MAR06464, EC 1.14.13.30
   gamma-tocopherol + H+ + NADPH + O2 => 13-hydroxy-gamma-tocopherol + H2O + NADP+  (cytosol)
   Genes: CYP4F11 or CYP4F22 or CYP4F2 or CYP4F8 or CYP4F3
   Evidence: PMID 11997390

24. MAR06466, EC 1.14.13.30
   13-hydroxy-gamma-tocopherol + H+ + 2 NADPH + 2 O2 => 13-carboxy-gamma-tocopherol + 3 H2O + 2 NADP+  (cytosol)
   Genes: CYP4F11 or CYP4F22 or CYP4F2 or CYP4F8 or CYP4F3
   Evidence: PMID 11997390

25. MAR06457
   8alpha-hydroxy-gamma-tocopherone <=> gamma-tocopheroxyl-radical + hydroxide  (cytosol)
   Evidence: PMID 10385606, 9789014, 11722951

26. MAR04007, EC 1.3.3.6
   gamma-tocopheroxyl-radical + H2O <=> 8alpha-hydroxy-gamma-tocopherone + H+  (cytosol)
   Evidence: PMID 10385606, 11722951, 9789014

27. MAR06458
   8alpha-hydroxy-gamma-tocopherone <=> gamma-tocopheryl-quinone  (cytosol)
   Evidence: PMID 9789014, 11722951

28. MAR06461
   nitrosoperoxycarbonate => CO2 + peroxynitrite  (cytosol)
   Evidence: PMID 9425126

29. MAR06465, EC 1.14.13.30
   gamma-tocopherol + H+ + NADPH + O2 => 13-hydroxy-gamma-tocopherol + H2O + NADP+  (endoplasmic reticulum)
   Genes: CYP4F11 or CYP4F22 or CYP4F2 or CYP4F8 or CYP4F3
   Evidence: PMID 11997390

30. MAR06467, EC 1.14.13.30
   13-hydroxy-gamma-tocopherol + H+ + 2 NADPH + 2 O2 => 13-carboxy-gamma-tocopherol + 3 H2O + 2 NADP+  (endoplasmic reticulum)
   Genes: CYP4F11 or CYP4F22 or CYP4F2 or CYP4F8 or CYP4F3
   Evidence: PMID 11997390

31. MAR06470
   13-carboxy-gamma-tocopherol + ATP + CoA + 2 H2O + NAD+ + O2 => 11-carboxy-gamma-chromanol + AMP + 2 H+ + H2O2 + NADH + PPi + propanoyl-CoA  (mitochondria)

32. MAR06471, EC 1.1.1.35, 1.3.3.6, 2.3.1.154, 2.3.1.16, 3.1.2.2, 4.2.1.17, 5.1.99.4, 6.2.1.-
   11-carboxy-gamma-chromanol + ATP + CoA + 2 H2O + NAD+ + O2 => 9-carboxy-gamma-chromanol + acetyl-CoA + AMP + 2 H+ + H2O2 + NADH + PPi  (mitochondria)
   Genes: ACAA1 or HSD17B10 or HADHA or ACOX3 or ACOT7 or ACOT8 or ACOT2 or ECHS1 or SLC27A1 or HSD17B4 or BAAT or HADHB or HADH or SLC27A2 or SLC27A3 or AASDH or ACOX1 or ACSF2 or SLC27A4 or ACAA2 or ACSF3 or ACOT4 or ACOT1 or AMACR

33. MAR06472, EC 1.1.1.35, 1.3.3.6, 2.3.1.154, 2.3.1.16, 3.1.2.2, 4.2.1.17, 5.1.99.4, 6.2.1.-
   9-carboxy-gamma-chromanol + ATP + CoA + 2 H2O + NAD+ + O2 => 7-carboxy-gamma-chromanol + AMP + 2 H+ + H2O2 + NADH + PPi + propanoyl-CoA  (mitochondria)
   Genes: ACAA1 or HSD17B10 or HADHA or ACOX3 or ACOT7 or ACOT8 or ACOT2 or ECHS1 or SLC27A1 or HSD17B4 or BAAT or HADHB or HADH or SLC27A2 or SLC27A3 or AASDH or ACOX1 or ACSF2 or SLC27A4 or ACAA2 or ACSF3 or ACOT4 or ACOT1 or AMACR

34. MAR06473, EC 1.1.1.35, 1.3.3.6, 2.3.1.154, 2.3.1.16, 3.1.2.2, 4.2.1.17, 5.1.99.4, 6.2.1.-
   7-carboxy-gamma-chromanol + ATP + CoA + 2 H2O + NAD+ + O2 => 5-carboxy-gamma-chromanol + acetyl-CoA + AMP + 2 H+ + H2O2 + NADH + PPi  (mitochondria)
   Genes: ACAA1 or HSD17B10 or HADHA or ACOX3 or ACOT7 or ACOT8 or ACOT2 or ECHS1 or SLC27A1 or HSD17B4 or BAAT or HADHB or HADH or SLC27A2 or SLC27A3 or AASDH or ACOX1 or ACSF2 or SLC27A4 or ACAA2 or ACSF3 or ACOT4 or ACOT1 or AMACR

35. MAR06476, EC 1.14.13.30
   alpha-tocopherol + H+ + NADPH + O2 => 13-hydroxy-alpha-tocopherol + H2O + NADP+  (cytosol)
   Genes: CYP4F11 or CYP4F22 or CYP4F2 or CYP4F8 or CYP4F3
   Evidence: PMID 11997390

36. MAR06478, EC 1.14.13.30
   13-hydroxy-alpha-tocopherol + H+ + 2 NADPH + 2 O2 => 13-carboxy-alpha-tocopherol + 3 H2O + 2 NADP+  (cytosol)
   Genes: CYP4F11 or CYP4F22 or CYP4F2 or CYP4F8 or CYP4F3
   Evidence: PMID 11997390

37. MAR06500
   alpha-tocopheryl hydroquinone [cytosol] + ubiquinone [mitochondria] <=> alpha-tocopheryl quinone [cytosol] + ubiquinol [mitochondria]
   Evidence: PMID 9223282, 9223282

38. MAR06501
   8alpha-hydroxytocopherone <=> alpha-tocopheryl quinone  (cytosol)
   Evidence: PMID 10385606, 10385606

39. MAR03047, EC 1.14.99.10
   alpha-tocopheryl hydroquinone + ubiquinone <=> alpha-tocopheryl quinone + ubiquinol  (cytosol)
   Evidence: PMID 9223282

40. MAR06477, EC 1.14.13.30
   alpha-tocopherol + H+ + NADPH + O2 => 13-hydroxy-alpha-tocopherol + H2O + NADP+  (endoplasmic reticulum)
   Genes: CYP4F11 or CYP4F22 or CYP4F2 or CYP4F8 or CYP4F3
   Evidence: PMID 11997390

41. MAR06479, EC 1.14.13.30
   13-hydroxy-alpha-tocopherol + H+ + 2 NADPH + 2 O2 => 13-carboxy-alpha-tocopherol + 3 H2O + 2 NADP+  (endoplasmic reticulum)
   Genes: CYP4F11 or CYP4F22 or CYP4F2 or CYP4F8 or CYP4F3
   Evidence: PMID 11997390

42. MAR06482
   13-carboxy-alpha-tocopherol + ATP + CoA + 2 H2O + NAD+ + O2 => 11-carboxy-alpha-chromanol + AMP + 2 H+ + H2O2 + NADH + PPi + propanoyl-CoA  (mitochondria)

43. MAR06484, EC 1.1.1.35, 1.3.3.6, 2.3.1.154, 2.3.1.16, 3.1.2.2, 4.2.1.17, 5.1.99.4, 6.2.1.-
   11-carboxy-alpha-chromanol + ATP + CoA + 2 H2O + NAD+ + O2 => 9-carboxy-alpha-chromanol + acetyl-CoA + AMP + 2 H+ + H2O2 + NADH + PPi  (mitochondria)
   Genes: ACAA1 or HSD17B10 or HADHA or ACOX3 or ACOT7 or ACOT8 or ACOT2 or ECHS1 or SLC27A1 or HSD17B4 or BAAT or HADHB or HADH or SLC27A2 or SLC27A3 or AASDH or ACOX1 or ACSF2 or SLC27A4 or ACAA2 or ACSF3 or ACOT4 or ACOT1 or AMACR

44. MAR06486, EC 1.1.1.35, 1.3.3.6, 2.3.1.154, 2.3.1.16, 3.1.2.2, 4.2.1.17, 5.1.99.4, 6.2.1.-
   9-carboxy-alpha-chromanol + ATP + CoA + 2 H2O + NAD+ + O2 => 7-carboxy-alpha-chromanol + AMP + 2 H+ + H2O2 + NADH + PPi + propanoyl-CoA  (mitochondria)
   Genes: ACAA1 or HSD17B10 or HADHA or ACOX3 or ACOT7 or ACOT8 or ACOT2 or ECHS1 or SLC27A1 or HSD17B4 or BAAT or HADHB or HADH or SLC27A2 or SLC27A3 or AASDH or ACOX1 or ACSF2 or SLC27A4 or ACAA2 or ACSF3 or ACOT4 or ACOT1 or AMACR

45. MAR06488
   7-carboxy-alpha-chromanol + ATP + CoA + 2 H2O + NAD+ + O2 => 5-carboxy-alpha-chromanol + acetyl-CoA + AMP + 2 H+ + H2O2 + NADH + PPi  (mitochondria)

46. MAR03049, EC 1.14.14.1
   H2O + 7,8-Epoxy-8Alpha-Hydroperoxytocopherone <=> H2O2 + 5,6-Epoxy-Alpha-Tocopheryl Quinone  (cytosol)
   Evidence: PMID 10385606

47. MAR03050
   H2O + 4Alpha,5-Epoxy-8Alpha-Hydroperoxytocopherone <=> H2O2 + 2,3-Epoxy-Alpha-Tocopheryl Quinone  (cytosol)
   Evidence: PMID 10385606

48. MAR06490, EC 2.4.1.17
   gamma-carboxyethyl-hydroxychroman + UDP-glucuronate => gamma-CEHC-glucuronide + UDP  (cytosol)
   Genes: UGT2B10 or UGT2A3 or UGT2B28 or UGT3A1 or UGT2B4 or UGT1A6 or UGT3A2 or UGT2B7 or UGT2A1 or UGT2B15 or UGT2B17 or UGT2B11 or UGT1A5 or UGT1A9 or UGT1A1 or UGT1A8 or UGT1A10 or UGT1A3 or UGT1A7 or UGT1A4
   Evidence: PMID 10191290

49. MAR06492, EC 3.2.1.31
   gamma-CEHC-glucuronide + H2O <=> gamma-carboxyethyl-hydroxychroman + glucuronate + H+  (cytosol)
   Genes: KL or GUSB
   Evidence: PMID 10191290, 10191290

50. MAR06495, EC 2.4.1.17
   3-carboxy-alpha-chromanol + UDP-glucuronate => alpha-CEHC-glucuronide + UDP  (cytosol)
   Genes: UGT2B10 or UGT2A3 or UGT2B28 or UGT3A1 or UGT2B4 or UGT1A6 or UGT3A2 or UGT2B7 or UGT2A1 or UGT2B15 or UGT2B17 or UGT2B11 or UGT1A5 or UGT1A9 or UGT1A1 or UGT1A8 or UGT1A10 or UGT1A3 or UGT1A7 or UGT1A4
   Evidence: PMID 10191290

51. MAR06496, EC 3.2.1.31
   alpha-CEHC-glucuronide + H2O => 3-carboxy-alpha-chromanol + glucuronate + H+  (cytosol)
   Genes: KL or GUSB
   Evidence: PMID 10191290, 11818531, 11087858, 10690708

Subsystem: Vitamin E metabolism